. (ModelSEED/MicrobiomeNotebooks): Lipopolysaccharide biosynthesis
Organism: an organism or community that the file does not name
13 reactions and 17 genes.
The model file names no subsystems; reactions are grouped by the subsystem or pathway that their identifiers have in BiGG, VMH, KEGG or MetaCyc, so a group may be only a fragment of its pathway.

1. phosphoenolpyruvate:D-arabinose-5-phosphate C-(1-carboxyvinyl)transferase (phosphate-hydrolysing, 2-carboxy-2-oxoethyl-forming) (rxn02331_c0), EC 2.5.1.55, 4.1.2.16
   H2O + Phosphoenolpyruvate + D-Arabinose5-phosphate → Phosphate + 3-Deoxy-D-manno-octulosonate8-phosphate  (cytosol)
   Genes: OHCFJE_19210

2. 3-Deoxy-D-manno-octulosonate-8-phosphate 8-phosphohydrolase (rxn02404_c0), EC 3.1.3.45
   H2O + 3-Deoxy-D-manno-octulosonate8-phosphate → Phosphate + KDO  (cytosol)
   Genes: OHCFJE_13370

3. CTP:3-deoxy-D-manno-octulosonate cytidylyltransferase (rxn02405_c0), EC 2.7.7.38
   CTP + KDO → PPi + H+ + CMP-KDO  (cytosol)
   Genes: OHCFJE_18015

4. CMP-3-deoxy-D-manno-oct-2-ulosonate:(KDO)-lipid IVA 3-deoxy-D-manno-oct-2-ulosonate transferase (rxn03439_c0), EC 2.4.99.13
   CMP-KDO + KDO-lipid IV(A) ⇌ CMP + H+ + kdo2-lipid iva  (cytosol)
   Genes: OHCFJE_04185

5. Endotoxin Synthesis (lauroyl transferase) (rxn06865_c0), EC 2.3.1.-, 2.3.1.241
   kdo2-lipid iva + Dodecanoyl-ACP → Lauroyl-KDO2-lipid IV(A) + ACP  (cytosol)
   Genes: OHCFJE_06945 or OHCFJE_06945

6. CMP-3-deoxy-D-manno-oct-2-ulosonate:lipid IVA 3-deoxy-D-manno-oct-2-ulosonate transferase (rxn03182_c0), EC 2.4.99.12
   CMP-KDO + Lipid IV(A) ⇌ CMP + H+ + KDO-lipid IV(A)  (cytosol)
   Genes: OHCFJE_04185

7. (R)-3-Hydroxytetradecanoly-[acyl-carrier-protein]:UDP-N-acetyl-glucosamine 3-O-(3-hydroxytetradecanoyl)transferase (rxn06729_c0), EC 2.3.1.129
   UDP-N-acetylglucosamine + H+ + HMA → UDP-3-O-(beta-hydroxymyristoyl)-N-acetylglucosamine + ACP  (cytosol)
   Genes: (OHCFJE_00520 or OHCFJE_11045) and (OHCFJE_07030 or OHCFJE_07200 or OHCFJE_07230 or OHCFJE_21570)

8. UDP-3-O-[(3R)-3-hydroxymyristoyl]-N-acetylglucosamine amidohydrolase (rxn03146_c0), EC 3.5.1.108
   H2O + UDP-3-O-(beta-hydroxymyristoyl)-N-acetylglucosamine ⇌ Acetate + UDP-3-O-(beta-hydroxymyristoyl)-D-glucosamine  (cytosol)
   Genes: OHCFJE_00515

9. (3R)-3-hydroxymyristoyl-[acyl-carrier protein]:UDP-3-O-[(3R)-3-hydroxymyristoyl]-alpha-D-glucosamine N-acetyltransferase (rxn06723_c0), EC 2.3.1.191
   UDP-3-O-(beta-hydroxymyristoyl)-D-glucosamine + HMA → UDP-2,3-bis(3-hydroxytetradecanoyl)glucosamine + ACP  (cytosol)
   Genes: OHCFJE_00510

10. UDP-2,3-bis(3-hydroxytetradecanoyl)glucosamine:2,3-bis-(3-hydroxytetradecanoyl)-alpha-D-glucosaminyl-1-phosphate 2,3-bis(3-hydroxytetradecanoyl)-glucosaminyltransferase (rxn03159_c0), EC 2.4.1.182
   UDP-2,3-bis(3-hydroxytetradecanoyl)glucosamine + Lipid X ⇌ UDP + Lipid A disaccharide  (cytosol)
   Genes: OHCFJE_02390

11. ATP:2,3,2',3'-tetrakis(3-hydroxytetradecanoyl)-D-glucosaminyl-beta-D-1,6-glucosaminyl-alpha-phosphate 4-O'-phosphotransferase (rxn03181_c0), EC 2.7.1.130
   ATP + Lipid A disaccharide → ADP + H+ + Lipid IV(A)  (cytosol)
   Genes: OHCFJE_03995

12. UDP-2,3-bis[(3R)-3-hydroxymyristoyl]-alpha-D-glucosamine 2,3-bis[(3R)-3-hydroxymyristoyl]-beta-D-glucosaminyl 1-phosphate phosphohydrolase (rxn03130_c0), EC 3.6.1.54
   H2O + UDP-2,3-bis(3-hydroxytetradecanoyl)glucosamine → 2 H+ + UMP + Lipid X  (cytosol)
   Genes: OHCFJE_09565

13. GTP:D-glycero-alpha-D-manno-heptose 1-phosphate guanylyltransferase (rxn16614_c0), EC 2.7.7.71
   GTP + 1-O-phosphonato-D-glycero-alpha-D-manno-heptopyranose ⇌ PPi + GDP-D-alpha-D-heptose  (cytosol)
   Genes: OHCFJE_21495

Genes: OHCFJE_03995, OHCFJE_19210, OHCFJE_13370, OHCFJE_02390, OHCFJE_00510, OHCFJE_00515, OHCFJE_18015, OHCFJE_06945, OHCFJE_04185, OHCFJE_00520, OHCFJE_11045, OHCFJE_07030, OHCFJE_07200, OHCFJE_07230, OHCFJE_21570, OHCFJE_09565, OHCFJE_21495